SRR9205608.asm1 (Gibbons-Lab/2021_microbiome_course_data): Carbohydrate Metabolism
Organism: an organism or community that the file does not name
8 reactions and 5 genes.
The model file names no subsystems; reactions are grouped by the subsystem or pathway that their identifiers have in BiGG, VMH, KEGG or MetaCyc, so a group may be only a fragment of its pathway.

1. Acetate CoA ligase AMP-forming
   Acetate + ATP → Acetyl adenylate + Diphosphate  (cytosol)
   Genes: k141_80_216

2. Acetyl adenylate CoA ligase AMP-forming
   Acetyl adenylate + CoA ⇌ Acetyl-CoA + AMP  (cytosol)
   Genes: k141_80_216

3. Alpha-D-Glucose 1-epimerase
   D-Glucose ⇌ Beta-D-Glucose  (cytosol)

4. ATP D-glucose 6-phosphotransferase
   ATP + Beta-D-Glucose → ADP + Beta D glucose 6 phosphate + H+  (cytosol)
   Genes: k141_76_76

5. Gluconokinase
   ATP + D-Gluconate → 6-Phospho-D-gluconate + ADP + H+  (cytosol)
   Genes: k141_89_39

6. Aldose 1-epimerase, EC 5.1.3.3
   Alpha D-glucose ⇌ D-Glucose  (cytosol)
   Genes: k141_92_72

7. Hexokinase (D-glucose:ATP)
   ATP + D-Glucose → ADP + D-Glucose 6-phosphate + H+  (cytosol)
   Genes: k141_76_76

8. Ribokinase reversible
   ATP + D-Ribose → ADP + Alpha-D-Ribose 5-phosphate + H+  (cytosol)
   Genes: k141_106_70

Genes: k141_80_216, k141_76_76, k141_89_39, k141_92_72, k141_106_70